AGORA2 Salmonella enterica subsp enterica serovar Enteritidis str 648901 6 18: Taurine and hypotaurine metabolism
Organism: Salmonella enterica subsp enterica serovar Enteritidis str 648901 6 18
3 reactions and 7 genes.

- L-cysteate(1-) + H+ → CO2 + Taurine in the cytosol. 3-Sulfoalanine Carboxy-Lyase (EC 4.1.1.15, 4.1.1.29), encoded by WP_001278580.1 or WP_000978691.1.
- L-arginine + Taurine ⇌ Ornithine + Taurocyamine in the cytosol. L-arginine:taurine amidinotransferase, encoded by SEEE1616_RS41125 or WP_000130175.1 or SEEE1616_RS27285 or SEEE1616_RS39755.
- H2O + Hypotaurine + NAD+ ⇌ H+ + NADH + Taurine in the cytosol. Hypotaurine:NAD+ Oxidoreductase, encoded by WP_000160778.1.